bin.57 (ParkinsonLab/Chicken_microbiome): 1,3-propanediol biosynthesis (engineered)
Organism: an organism or community that the file does not name
23 reactions and 3 genes.

reaction | equation | compartment | EC | gene rule | PMID
ATP:D-glucose 6-phosphotransferase | D-Glucose + ATP → ADP + H+ + D-glucose-6-phosphate | cytosol | 2.7.1.1, 2.7.1.2 | k141_10061_1391_153 | -
D-glucose-6-phosphate aldose-ketose-isomerase | D-glucose-6-phosphate ⇌ D-fructose-6-phosphate | cytosol | 5.3.1.9 | k141_842883_1150_5 | -
ATP:D-fructose-6-phosphate 1-phosphotransferase | ATP + D-fructose-6-phosphate → ADP + H+ + D-fructose-1,6-bisphosphate | cytosol | 2.7.1.11 | k141_691421_1087_143 | -
CTP:D-fructose-6-phosphate 1-phosphotransferase | CTP + D-fructose-6-phosphate → H+ + CDP + D-fructose-1,6-bisphosphate | cytosol | 2.7.1.11 | k141_691421_1087_143 | -
UTP:D-fructose-6-phosphate 1-phosphotransferase | UTP + D-fructose-6-phosphate → H+ + UDP + D-fructose-1,6-bisphosphate | cytosol | 2.7.1.11 | k141_691421_1087_143 | -
ITP:D-fructose-6-phosphate 1-phosphotransferase | ITP + D-fructose-6-phosphate → H+ + IDP + D-fructose-1,6-bisphosphate | cytosol | 2.7.1.11 | k141_691421_1087_143 | -
beta-D-Glucose 6-phosphate ketol-isomerase | beta-D-Glucose 6-phosphate ⇌ D-fructose-6-phosphate | cytosol | 5.3.1.9 | k141_842883_1150_5 | -
alpha-D-Glucose 6-phosphate ketol-isomerase | D-glucose-6-phosphate ⇌ beta-D-Glucose 6-phosphate | cytosol | 5.3.1.9 | k141_842883_1150_5 | -
ATP:beta-D-glucose 6-phosphotransferase | beta-D-Glucose + ATP → ADP + H+ + beta-D-Glucose 6-phosphate | cytosol | 2.7.1.1, 2.7.1.2 | k141_10061_1391_153 | -
ATP:Sedoheptulose 7-phosphate 1-phosphotransferase | ATP + Sedoheptulose7-phosphate → ADP + H+ + Sedoheptulose 1,7-bisphosphate | cytosol | 2.7.1.11 | k141_691421_1087_143 | -
CTP:Sedoheptulose 7-phosphate 1-phosphotransferase | CTP + Sedoheptulose7-phosphate → H+ + CDP + Sedoheptulose 1,7-bisphosphate | cytosol | 2.7.1.11 | k141_691421_1087_143 | -
UTP:Sedoheptulose 7-phosphate 1-phosphotransferase | UTP + Sedoheptulose7-phosphate → H+ + UDP + Sedoheptulose 1,7-bisphosphate | cytosol | 2.7.1.11 | k141_691421_1087_143 | -
ITP:Sedoheptulose 7-phosphate 1-phosphotransferase | ITP + Sedoheptulose7-phosphate → H+ + IDP + Sedoheptulose 1,7-bisphosphate | cytosol | 2.7.1.11 | k141_691421_1087_143 | -
ATP:D-tagatose-6-phosphate 1-phosphotransferase | ATP + D-Tagatose 6-phosphate → ADP + H+ + D-Tagatose 1,6-biphosphate | cytosol | 2.7.1.11 | k141_691421_1087_143 | -
CTP:D-Tagatose 6-phosphate 1-phosphotransferase | CTP + D-Tagatose 6-phosphate → H+ + CDP + D-Tagatose 1,6-biphosphate | cytosol | 2.7.1.11 | k141_691421_1087_143 | -
UTP:D-Tagatose 6-phosphate 1-phosphotransferase | UTP + D-Tagatose 6-phosphate → H+ + UDP + D-Tagatose 1,6-biphosphate | cytosol | 2.7.1.11 | k141_691421_1087_143 | -
ITP:D-Tagatose 6-phosphate 1-phosphotransferase | ITP + D-Tagatose 6-phosphate → H+ + IDP + D-Tagatose 1,6-biphosphate | cytosol | 2.7.1.11 | k141_691421_1087_143 | -
ATP:alpha-D-glucose 6-phosphotransferase | ATP + ALPHA-D-GLUCOSE → ADP + H+ + 6-O-phosphonato-alpha-D-glucopyranose | cytosol | 2.7.1.1, 2.7.1.2 | k141_10061_1391_153 | -
alpha-D-Glucose 6-phosphate ketol-isomerase | 6-O-phosphonato-alpha-D-glucopyranose ⇌ 6-O-phosphonato-beta-D-fructofuranose | cytosol | 5.3.1.9 | k141_842883_1150_5 | -
CTP:D-fructose-6-phosphate 1-phosphotransferase | CTP + 6-O-phosphonato-beta-D-fructofuranose → H+ + CDP + 1,6-di-O-phosphonato-beta-D-fructofuranose | cytosol | 2.7.1.11 | k141_691421_1087_143 | -
UTP:D-fructose-6-phosphate 1-phosphotransferase | UTP + 6-O-phosphonato-beta-D-fructofuranose → H+ + UDP + 1,6-di-O-phosphonato-beta-D-fructofuranose | cytosol | 2.7.1.11 | k141_691421_1087_143 | -
ITP:D-fructose-6-phosphate 1-phosphotransferase | ITP + 6-O-phosphonato-beta-D-fructofuranose → H+ + IDP + 1,6-di-O-phosphonato-beta-D-fructofuranose | cytosol | 2.7.1.11 | k141_691421_1087_143 | -
ATP:D-fructose-6-phosphate 1-phosphotransferase | ATP + 6-O-phosphonato-beta-D-fructofuranose → ADP + H+ + 1,6-di-O-phosphonato-beta-D-fructofuranose | cytosol | 2.7.1.11 | k141_691421_1087_143 | -

Genes: k141_10061_1391_153, k141_691421_1087_143, k141_842883_1150_5